Acarbose and validamycin biosynthesis - Shigella flexneri Shi06HN006 (serotype Yv)
KEGG pathway sfs00525
Organism: Shigella flexneri Shi06HN006 (serotype Yv) (Prokaryotes > Bacteria > Enterobacteria > Shigella)
The steps and any description are KEGG's general ones. This genome's genes are matched to them by orthology.
Class: Metabolism > Biosynthesis of other secondary metabolites

## Reactions
* D-Glucose 1-phosphate => dTDP-glucose. dTTP + D-Glucose 1-phosphate <=> Diphosphate + dTDP-glucose (R02328, EC 2.7.7.24). Catalysed by glucose-1-phosphate thymidylyltransferase: SFyv_3055, SFyv_5581.
* dTDP-glucose => dTDP-4-oxo-6-deoxy-D-glucose. dTDP-glucose <=> dTDP-4-oxo-6-deoxy-D-glucose + H2O (R06513, EC 4.2.1.46). Catalysed by dTDP-glucose 4,6-dehydratase: SFyv_3058, SFyv_5580.
